Model Exported from COBRA Toolbox (hongzhonglu/yeast_GEM_multi_omics_analysis): Ubiquinone and other terpenoid-quinone biosynthesis
Organism: Saccharomyces cerevisiae S288C
3 reactions.

1. 4-hydroxybenzoate formation (r_0070)
   4-hydroxybenzoyl-CoA + H2O => 4-hydroxybenzoate + coenzyme A + H+  (cytoplasm)

2. geranylgeranyltranstransferase (r_0461)
   geranylgeranyl diphosphate + isopentenyl diphosphate => diphosphate + pentaprenyl diphosphate  (cytoplasm)

3. chorismate pyruvate lyase (r_1685)
   chorismate => 4-hydroxybenzoate + pyruvate  (cytoplasm)